One subsystem of AGORA2 Escherichia coli 8 0586, a genome-scale metabolic model of Escherichia coli 8 0586, version 2.01: 18 reactions and 25 genes.

1. 5-Hydroxy-L-Tryptophan Decarboxy-Lyase, EC 4.1.1.28
   5-hydroxy-L-tryptophan + H+ => CO2 + Serotonin  (cytosol)
   Genes: BD70_RS27265 or WP_001005582.1
   MetaNetX MNXR95078

2. 5-Hydroxykynurenamine Decarboxy-Lyase, EC 4.1.1.28
   5-hydroxykynurenine + H+ => 5-Hydroxykynurenamine + CO2  (cytosol)
   Genes: WP_001005582.1 or BD70_RS27265
   MetaNetX MNXR279

3. Acetyl Coenzyme A C-Acetyltransferase, EC 2.3.1.9
   2 Acetyl-CoA <=> Acetoacetyl-CoA + CoA  (cytosol)
   Genes: (BD70_RS26630 or BD70_RS18135) or (WP_000656027.1 or BD70_RS26630 or BD70_RS18135 or BD70_RS20950)
   Rhea 21039; KEGG R00238; MetaNetX MNXR95194

4. anthranilate synthase, EC 4.1.3.27
   chorismate + L-glutamine => anthranilate + L-glutamate + H+ + Pyruvate  (cytosol)
   Genes: 1005461.3.1942_2_5.peg or 1005461.3.1943_1.peg
   MetaNetX MNXR32743

5. anthranilate phosphoribosyltransferase, EC 2.4.2.18
   anthranilate + 5-Phospho-alpha-D-ribose 1-diphosphate => Diphosphate + N-(5-Phospho-D-ribosyl)anthranilate  (cytosol)
   Genes: 1005461.3.1942_2_5.peg
   MetaNetX MNXR68365

6. phosphoribosylanthranilate isomerase, EC 5.3.1.24
   N-(5-Phospho-D-ribosyl)anthranilate <=> 1-(2-Carboxyphenylamino)-1-deoxy-D-ribulose 5-phosphate  (cytosol)
   Genes: 1005461.3.1941_9_6.peg
   MetaNetX MNXR4422

7. indole-3-glycerol-phosphate synthase, EC 4.1.1.48
   1-(2-Carboxyphenylamino)-1-deoxy-D-ribulose 5-phosphate + H+ => C-(3-Indolyl)-glycerol 3-phosphate + CO2 + H2O  (cytosol)
   Genes: 1005461.3.1941_9_6.peg
   MetaNetX MNXR3091

8. tryptophan synthase (indoleglycerol phosphate), EC 4.2.1.20
   C-(3-Indolyl)-glycerol 3-phosphate + L-serine => Glyceraldehyde 3-phosphate + H2O + L-tryptophan  (cytosol)
   Genes: 1005461.3.1939_10.peg or 1005461.3.1940_11.peg
   MetaNetX MNXR7565

9. (1S,2R)-1-C-(indol-3-yl)glycerol 3-phosphate, EC 4.2.1.20
   C-(3-Indolyl)-glycerol 3-phosphate <=> Glyceraldehyde 3-phosphate + Indole  (cytosol)
   Genes: (BD70_RS10785 and BD70_RS10780) or BD70_RS03595
   MetaNetX MNXR9546

10. tryptophan synthase (indole), EC 4.2.1.122, 4.2.1.20
   Indole + L-serine => H2O + L-tryptophan  (cytosol)
   Genes: (BD70_RS10785 and BD70_RS10780) or BD70_RS03595

11. L-Tryptophan Decarboxy-Lyase, EC 4.1.1.28
   H+ + L-tryptophan => CO2 + Tryptamine  (cytosol)
   Genes: WP_001005582.1 or BD70_RS27265
   Rhea 30342; KEGG R00685; MetaNetX MNXR101250

12. Tryptophan 2-monooxygenase, EC 1.13.12.3
   O2 + L-tryptophan => CO2 + H2O + Indole-3-acetamide  (cytosol)
   MetaNetX MNXR7538

13. Tryptophanase (L-tryptophan) irreversible
   H2O + L-tryptophan => Indole + Ammonium + Pyruvate  (cytosol)

14. anthranilate synthase 2, EC 4.1.3.27
   chorismate + Ammonium => anthranilate + H2O + H+ + Pyruvate  (cytosol)
   Genes: (BD70_RS10795 and BD70_RS10800) or (BD70_RS03405 or WP_000052201.1)
   MetaNetX MNXR81688

15. 5-(2-Formylethyl)-4,6-dihydroxypicolinate: NADP+ Oxidoreductase
   5-(beta-Formylethyl)-4,6-dihydroxypicolinate + H2O + NADP+ <=> 5-(beta-Carboxyethyl)-4,6-dihydroxypicolinate + 2 H+ + NADPH  (cytosol)
   Genes: BD70_RS23985 or WP_000799956.1

16. 5-(2-Formylethyl)-4,6-dihydroxypicolinate: NAD+ Oxidoreductase
   5-(beta-Formylethyl)-4,6-dihydroxypicolinate + H2O + NAD+ <=> 5-(beta-Carboxyethyl)-4,6-dihydroxypicolinate + 2 H+ + NADH  (cytosol)
   Genes: WP_000799956.1 or BD70_RS23985

17. Catalase, EC 1.11.1.6
   2 3-hydroxyanthranilate + 4 O2 => Cinnavalininate + 2 Hydrogen peroxide + 4 H+ + 2 superoxide  (cytosol)
   Genes: WP_000488340.1 or BD70_RS27195 or BD70_RS13520 or BD70_RS06980
   KEGG R02670

18. Picolinic Acid Decarboxylase, EC 4.1.1.45
   cis,cis-2-amino-3-(3-oxoprop-1-enyl)but-2-enedioate + H+ => 2-aminomuconate 6-semialdehyde(1-) + CO2  (cytosol)
   Genes: WP_001301499.1
   Rhea 16560; KEGG R04323; MetaNetX MNXR102410

Genes: BD70_RS27265, WP_001005582.1, BD70_RS26630, BD70_RS18135, WP_000656027.1, BD70_RS20950, 1005461.3.1942_2_5.peg, 1005461.3.1943_1.peg, BD70_RS10795, BD70_RS10800, BD70_RS03405, WP_000052201.1, BD70_RS23985, WP_000799956.1, WP_000488340.1, BD70_RS27195, BD70_RS13520, BD70_RS06980, 1005461.3.1941_9_6.peg, WP_001301499.1, 1005461.3.1939_10.peg, 1005461.3.1940_11.peg, BD70_RS10785, BD70_RS10780, BD70_RS03595

Subsystem: Tryptophan metabolism